stachyose degradation in an organism or community that the file does not name
Subsystem of GCF_000154205.1_ASM15420v1_genomic (zimmmermann-kogadeeva-group/GEMsembler), a genome-scale metabolic model of an organism or community that the file does not name. It holds 37 reactions and 5 genes.

1. UDPglucose 4-epimerase (rxn00214_c0), EC 5.1.3.2
   UDP-glucose ⇌ UDP-galactose  (cytosol)
   Genes: NZ_DS362246.1_88607_87609
   MetaNetX MNXR105057

2. UDPglucose:alpha-D-galactose-1-phosphate uridylyltransferase (rxn00701_c0), EC 2.7.7.12
   UDP-glucose + D-Galactose 1-phosphate ⇌ Glucose-1-phosphate + UDP-galactose  (cytosol)
   MetaNetX MNXR105090

3. UDP-N-acetyl-D-glucosamine 4-epimerase (rxn00295_c0), EC 5.1.3.7
   UDP-N-acetylglucosamine ⇌ UDP-N-acetyl-D-galactosamine  (cytosol)
   Genes: NZ_DS362246.1_88607_87609
   KEGG R00418; MetaNetX MNXR105027

4. Galactosylglycerol galactohydrolase (rxn00819_c0), EC 3.2.1.22
   H2O + Galactosylglycerol → Glycerol + Galactose  (cytosol)
   Genes: NZ_DS362232.1_42325_40730 or NZ_DS362244.1_146219_148258 or NZ_DS362247.1_331570_333330
   KEGG R01104; MetaNetX MNXR100115

5. ATP:D-galactose 1-phosphotransferase (rxn00808_c0), EC 2.7.1.6
   ATP + Galactose → H+ + ADP + D-Galactose 1-phosphate  (cytosol)
   Genes: NZ_DS362241.1_15343_16284
   KEGG R01092; MetaNetX MNXR99985

6. 3-O-alpha-D-Galactosyl-1D-myo-inositol galactohydrolase (rxn00890_c0), EC 3.2.1.22
   H2O + Galactinol → Galactose + L-Inositol  (cytosol)
   Genes: NZ_DS362232.1_42325_40730 or NZ_DS362244.1_146219_148258 or NZ_DS362247.1_331570_333330
   KEGG R01194, R06093; MetaNetX MNXR99984

7. Epimelibiose galactohydrolase (rxn00977_c0), EC 3.2.1.22
   H2O + Epimelibiose → Galactose + D-Mannose  (cytosol)
   Genes: NZ_DS362232.1_42325_40730 or NZ_DS362244.1_146219_148258 or NZ_DS362247.1_331570_333330
   KEGG R01329, R06142; MetaNetX MNXR97918

8. Melibiitol galactohydrolase (rxn02093_c0), EC 3.2.1.22
   H2O + Melibiitol → Galactose + Sorbitol  (cytosol)
   Genes: NZ_DS362232.1_42325_40730 or NZ_DS362244.1_146219_148258 or NZ_DS362247.1_331570_333330
   KEGG R02926; MetaNetX MNXR101463

9. dTDPglucose 4-epimerase (rxn02138_c0), EC 5.1.3.2
   dTDPglucose ⇌ dTDP-galactose  (cytosol)
   Genes: NZ_DS362246.1_88607_87609
   KEGG R02984; MetaNetX MNXR107867

10. a-galactosidase (stachyose) (rxn02596_c0), EC 3.2.1.22
   H2O + Stachyose → Galactose + Melitose  (cytosol)
   Genes: NZ_DS362232.1_42325_40730 or NZ_DS362244.1_146219_148258 or NZ_DS362247.1_331570_333330
   KEGG R03634, R06152; MetaNetX MNXR100010

11. Raffinose galactohydrolase (rxn00818_c0), EC 3.2.1.22
   H2O + Melitose → Sucrose + Galactose  (cytosol)
   Genes: NZ_DS362232.1_42325_40730 or NZ_DS362244.1_146219_148258 or NZ_DS362247.1_331570_333330
   KEGG R01103, R06070; MetaNetX MNXR103419

12. Raffinose galactohydrolase (rxn15140_c0), EC 3.2.1.22
   H2O + Melitose → Sucrose + beta D-Galactose  (cytosol)
   Genes: NZ_DS362232.1_42325_40730 or NZ_DS362244.1_146219_148258 or NZ_DS362247.1_331570_333330

13. ATP:D-galactose 1-phosphotransferase (rxn15120_c0), EC 2.7.1.6
   ATP + beta D-Galactose → H+ + ADP + D-Galactose 1-phosphate  (cytosol)
   Genes: NZ_DS362241.1_15343_16284

14. Raffinose galactohydrolase (rxn15141_c0), EC 3.2.1.22
   H2O + Melitose → Sucrose + alpha-D-Galactose  (cytosol)
   Genes: NZ_DS362232.1_42325_40730 or NZ_DS362244.1_146219_148258 or NZ_DS362247.1_331570_333330

15. ATP:D-galactose 1-phosphotransferase (rxn15121_c0), EC 2.7.1.6
   ATP + alpha-D-Galactose → H+ + ADP + D-Galactose 1-phosphate  (cytosol)
   Genes: NZ_DS362241.1_15343_16284

16. alpha-galactosidase, putative / melibiase, putative / alpha-D-galactoside galactohydrolase, putative (rxn02822_c0), EC 3.2.1.22
   H2O + Digalactosylceramide ⇌ Cerebroside + Galactose  (cytosol)
   Genes: NZ_DS362232.1_42325_40730 or NZ_DS362244.1_146219_148258 or NZ_DS362247.1_331570_333330

17. alpha-galactosidase, putative / melibiase, putative / alpha-D-galactoside galactohydrolase, putative (rxn06701_c0), EC 3.2.1.22
   H2O + DGDG ⇌ Galactose + MGDG  (cytosol)
   Genes: NZ_DS362232.1_42325_40730 or NZ_DS362244.1_146219_148258 or NZ_DS362247.1_331570_333330

18. rxn03838 (rxn03838_c0), EC 3.2.1.22
   H2O + Manninotriose → Galactose + Melibiose  (cytosol)
   Genes: NZ_DS362232.1_42325_40730 or NZ_DS362244.1_146219_148258 or NZ_DS362247.1_331570_333330
   KEGG R05549, R06096; MetaNetX MNXR101747

19. melibiose galactohydrolase (rxn00817_c0), EC 3.2.1.22
   H2O + Melibiose → D-Glucose + Galactose  (cytosol)
   Genes: NZ_DS362232.1_42325_40730 or NZ_DS362244.1_146219_148258 or NZ_DS362247.1_331570_333330
   KEGG R01101, R06091; MetaNetX MNXR97317

20. alpha-D-galactosidase (rxn15138_c0), EC 3.2.1.22
   H2O + Melibiose → beta-D-Glucose + alpha-D-Galactose  (cytosol)
   Genes: NZ_DS362232.1_42325_40730 or NZ_DS362244.1_146219_148258 or NZ_DS362247.1_331570_333330

21. melibiose galactohydrolase (rxn15139_c0), EC 3.2.1.22
   H2O + Melibiose → ALPHA-D-GLUCOSE + alpha-D-Galactose  (cytosol)
   Genes: NZ_DS362232.1_42325_40730 or NZ_DS362244.1_146219_148258 or NZ_DS362247.1_331570_333330

22. Digalactosylceramide galactohydrolase (rxn11587_c0), EC 3.2.1.22
   H2O + Digalactosylceramide → Galactose + Cerebroside  (cytosol)
   Genes: NZ_DS362232.1_42325_40730 or NZ_DS362244.1_146219_148258 or NZ_DS362247.1_331570_333330

23. Digalactosyl-diacylglycerol galactohydrolase (rxn11609_c0), EC 3.2.1.22
   H2O + DGDG → Galactose + MGDG  (cytosol)
   Genes: NZ_DS362232.1_42325_40730 or NZ_DS362244.1_146219_148258 or NZ_DS362247.1_331570_333330
   KEGG R04470; MetaNetX MNXR108908

24. Galactosylglycerol galactohydrolase (rxn15142_c0), EC 3.2.1.22
   H2O + Galactosylglycerol → Glycerol + beta D-Galactose  (cytosol)
   Genes: NZ_DS362232.1_42325_40730 or NZ_DS362244.1_146219_148258 or NZ_DS362247.1_331570_333330

25. Galactosylglycerol galactohydrolase (rxn15143_c0), EC 3.2.1.22
   H2O + Galactosylglycerol → Glycerol + alpha-D-Galactose  (cytosol)
   Genes: NZ_DS362232.1_42325_40730 or NZ_DS362244.1_146219_148258 or NZ_DS362247.1_331570_333330

26. 1-alpha-D-Galactosyl-myo-inositol galactohydrolase (rxn15152_c0), EC 3.2.1.22
   H2O + Galactinol → L-Inositol + beta D-Galactose  (cytosol)
   Genes: NZ_DS362232.1_42325_40730 or NZ_DS362244.1_146219_148258 or NZ_DS362247.1_331570_333330

27. 1-alpha-D-Galactosyl-myo-inositol galactohydrolase (rxn15153_c0), EC 3.2.1.22
   H2O + Galactinol → L-Inositol + alpha-D-Galactose  (cytosol)
   Genes: NZ_DS362232.1_42325_40730 or NZ_DS362244.1_146219_148258 or NZ_DS362247.1_331570_333330

28. Epimelibiose galactohydrolase (rxn15179_c0), EC 3.2.1.22
   H2O + Epimelibiose → alpha-D-Galactose + ALPHA-D-MANNOSE  (cytosol)
   Genes: NZ_DS362232.1_42325_40730 or NZ_DS362244.1_146219_148258 or NZ_DS362247.1_331570_333330

29. Melibiitol galactohydrolase (rxn15379_c0), EC 3.2.1.22
   H2O + Melibiitol → Sorbitol + beta D-Galactose  (cytosol)
   Genes: NZ_DS362232.1_42325_40730 or NZ_DS362244.1_146219_148258 or NZ_DS362247.1_331570_333330

30. Melibiitol galactohydrolase (rxn15380_c0), EC 3.2.1.22
   H2O + Melibiitol → Sorbitol + alpha-D-Galactose  (cytosol)
   Genes: NZ_DS362232.1_42325_40730 or NZ_DS362244.1_146219_148258 or NZ_DS362247.1_331570_333330

31. R03634 (rxn15417_c0), EC 3.2.1.22
   H2O + Stachyose → Melitose + beta D-Galactose  (cytosol)
   Genes: NZ_DS362232.1_42325_40730 or NZ_DS362244.1_146219_148258 or NZ_DS362247.1_331570_333330

32. R03634 (rxn15418_c0), EC 3.2.1.22
   H2O + Stachyose → Melitose + alpha-D-Galactose  (cytosol)
   Genes: NZ_DS362232.1_42325_40730 or NZ_DS362244.1_146219_148258 or NZ_DS362247.1_331570_333330

33. Digalactosylceramide galactohydrolase (rxn15444_c0), EC 3.2.1.22
   H2O + Digalactosylceramide → beta D-Galactose + Cerebroside  (cytosol)
   Genes: NZ_DS362232.1_42325_40730 or NZ_DS362244.1_146219_148258 or NZ_DS362247.1_331570_333330

34. Digalactosylceramide galactohydrolase (rxn15445_c0), EC 3.2.1.22
   H2O + Digalactosylceramide → Cerebroside + alpha-D-Galactose  (cytosol)
   Genes: NZ_DS362232.1_42325_40730 or NZ_DS362244.1_146219_148258 or NZ_DS362247.1_331570_333330

35. Digalactosyl-diacylglycerol galactohydrolase (rxn15468_c0), EC 3.2.1.22
   H2O + 2,3-Di-O-acyl-1-O-(6-O-alpha-D-galactosyl-beta-D-galactosyl)-D- glycerol → beta D-Galactose + MGDG  (cytosol)
   Genes: NZ_DS362232.1_42325_40730 or NZ_DS362244.1_146219_148258 or NZ_DS362247.1_331570_333330

36. Digalactosyl-diacylglycerol galactohydrolase (rxn15469_c0), EC 3.2.1.22
   H2O + 2,3-Di-O-acyl-1-O-(6-O-alpha-D-galactosyl-beta-D-galactosyl)-D- glycerol → MGDG + alpha-D-Galactose  (cytosol)
   Genes: NZ_DS362232.1_42325_40730 or NZ_DS362244.1_146219_148258 or NZ_DS362247.1_331570_333330

37. R05549 (rxn15541_c0), EC 3.2.1.22
   H2O + Manninotriose → Melibiose + alpha-D-Galactose  (cytosol)
   Genes: NZ_DS362232.1_42325_40730 or NZ_DS362244.1_146219_148258 or NZ_DS362247.1_331570_333330